Reactions with no subsystem in Acetobacter pasteurianus IFO 3283-01-42C (part 2 of 5)
Subsystem of Path2Models BMID000000141666, a genome-scale metabolic model of Acetobacter pasteurianus IFO 3283-01-42C. It holds 731 reactions and 722 genes.

148. MNXR24125_i
   H(+) + pyruvate + acetaldehyde <=> acetoin + CO(2)  (intracellular)
   Genes: MetaCyc_GI0T_2353_MONOMER

149. MNXR9564_i, EC 1.14.11.34
   H(+) + N(omega)-hydroxyarginine + CO(2) + succinate(2-) <=> 2-oxoglutarate + dioxygen + L-argininium(1+)  (intracellular)

150. MNXR62060_i, EC 1.14.11.16
   CO(2) + succinate(2-) + peptide-3-hydroxy-L-aspartate <=> a [protein]-L-aspartate + 2-oxoglutarate + dioxygen  (intracellular)
   Genes: MetaCyc_GI0T_250_MONOMER

151. L-Lysine:2-oxoglutarate 6-aminotransferase, EC 2.6.1.36
   2-oxoglutarate + L-lysinium(1+) <=> allysine zwitterion + L-glutamate  (intracellular)
   Genes: MetaCyc_GI0T_730_MONOMER

152. MNXR35949_i, EC 3.4.19.9
   H2O + a glutathione-toxin conjugate <=> a [Cys-Gly]-S-conjugate + L-glutamate  (intracellular)
   Genes: MetaCyc_GI0T_43_MONOMER or MetaCyc_GI0T_277_MONOMER or MetaCyc_GI0T_1300_MONOMER

153. MNXR63159_i, EC 3.4.19.9
   H2O + 4-hydroxy-2-nonenal-glutathione conjugate <=> L-glutamate + 4-hydroxy-2-nonenal-[Cys-Gly] conjugate  (intracellular)

154. MNXR19607_i, EC 1.2.4.2
   2 H(+) + a [2-oxoglutarate dehydrogenase E2 protein] N6-lipoyl-L-lysine + 2-oxoglutarate <=> a [2-oxoglutarate dehydrogenase E2 protein] N6-S-succinyldihydrolipoyl-L-lysine + CO(2)  (intracellular)
   Genes: MetaCyc_GI0T_766_MONOMER or MetaCyc_GI0T_767_MONOMER

155. MNXR63852_i, EC 2.3.1.61
   H(+) + a [2-oxoglutarate dehydrogenase E2 protein] N6-dihydrolipoyl-L-lysine + succinyl-CoA <=> CoA + a [2-oxoglutarate dehydrogenase E2 protein] N6-S-succinyldihydrolipoyl-L-lysine  (intracellular)
   Genes: MetaCyc_GI0T_766_MONOMER or MetaCyc_GI0T_767_MONOMER

156. MNXR20554_i, EC 1.2.4.4
   (S)-3-methyl-2-oxovalerate + an [apo BCAA dehydrogenase E2 protein] N6-lipoyl-L-lysine <=> [lipoamide acyltransferase] N6-S-[2-methylbutanoyl]dihydrolipoyl-L-lysine + CO(2)  (intracellular)
   Genes: MetaCyc_GI0T_596_MONOMER

157. N-carbamoyl-L-amino acid amidohydrolase, EC 3.5.1.87
   CO(2) + NH4(+) + an L-amino acid <=> N-carbamoyl-L-amino acid + H2O  (intracellular)
   Genes: MetaCyc_GI0T_2162_MONOMER

158. MNXR22552_i, EC 1.1.1.-
   NADH(2-) + CO(2) + D-ribulose 5-phosphate(2-) <=> 6-phosphonatooxy-D-gluconate + NAD(+)  (intracellular)

159. MNXR11285_i, EC 1.1.1.145
   H(+) + NADH(2-) + 17alpha-hydroxypregn-5-ene-3,20-dione <=> 17alpha-hydroxypregnenolone + NAD(+)  (intracellular)
   Genes: MetaCyc_GI0T_1985_MONOMER

160. MNXR22320_i, EC 1.1.1.35
   H(+) + NADH(2-) + 3,24-dioxocholest-4-en-26-oyl-CoA <=> NAD(+) + 24-hydroxy-3-oxocholest-4-en-26-oyl-CoA  (intracellular)

161. MNXR22319_i, EC 4.2.1.-
   H2O + 3-oxocholest-4,24-dien-26-oyl-CoA <=> 24-hydroxy-3-oxocholest-4-en-26-oyl-CoA  (intracellular)

162. MNXR19173_i, EC 1.1.1.145
   H(+) + NADH(2-) + a 3-oxo-δ5-steroid <=> a 3β-hydroxy-δ5-steroid + NAD(+)  (intracellular)
   Genes: MetaCyc_GI0T_1985_MONOMER

163. MNXR22689_i, EC 1.1.1.1
   H(+) + NADH(2-) + 3-indoleglycolaldehyde <=> NAD(+) + indole-3-glycol  (intracellular)
   Genes: MetaCyc_GI0T_2896_MONOMER or MetaCyc_GI0T_2743_MONOMER or MetaCyc_GI0T_25_MONOMER or MetaCyc_GI0T_86_MONOMER or MetaCyc_GI0T_87_MONOMER or MetaCyc_GI0T_325_MONOMER or MetaCyc_GI0T_465_MONOMER or MetaCyc_GI0T_707_MONOMER or MetaCyc_GI0T_859_MONOMER or MetaCyc_GI0T_1272_MONOMER or MetaCyc_GI0T_1392_MONOMER or MetaCyc_GI0T_1564_MONOMER or MetaCyc_GI0T_2214_MONOMER or MetaCyc_GI0T_2326_MONOMER or MetaCyc_GI0T_2488_MONOMER

164. acyl-[acyl-carrier-protein]:NAD+ oxidoreductase, EC 1.3.1.9
   H(+) + NADH(2-) + a trans-2-enoyl-[acyl-carrier protein] <=> NAD(+) + acyl-[acyl-carrier protein]  (intracellular)
   Genes: MetaCyc_GI0T_1130_MONOMER or MetaCyc_GI0T_1154_MONOMER or MetaCyc_GI0T_1516_MONOMER

165. Acyl-[acyl-carrier protein]:NADP+ oxidoreductase, EC 1.3.1.10, 1.3.1.39
   H(+) + a trans-2-enoyl-[acyl-carrier protein] + NADPH <=> NADP(+) + acyl-[acyl-carrier protein]  (intracellular)
   Genes: MetaCyc_GI0T_1130_MONOMER or MetaCyc_GI0T_1154_MONOMER or MetaCyc_GI0T_1516_MONOMER

166. RXN-13835
   acyl-[acyl-carrier protein] + a reduced flavodoxin + dioxygen <=> a 7-hydroxy-long-chain acyl-[acp]: + an oxidized flavodoxin + H2O  (intracellular)

167. MNXR24363_i
   H2O + dCTP(3-) + an oxidized flavodoxin <=> a reduced flavodoxin + CTP(3-)  (intracellular)

168. MNXR24364_i
   H2O + an oxidized flavodoxin + dUTP(3-) <=> UTP (3-) + a reduced flavodoxin  (intracellular)

169. MNXR24365_i
   H2O + dATP + an oxidized flavodoxin <=> ATP + a reduced flavodoxin  (intracellular)

170. MNXR24366_i
   H2O + dGTP(3-) + an oxidized flavodoxin <=> a reduced flavodoxin + GTP  (intracellular)

171. RXN-13837
   7-oxoheptanoyl-[acyl-carrier-protein]: + an oxidized flavodoxin + H2O <=> a pimelyl-[acp] + a reduced flavodoxin + H(+)  (intracellular)

172. MNXR37414_i, EC 2.3.1.47
   H(+) + a pimelyl-[acp] + L-alanine zwitterion <=> 8-amino-7-oxononanoic acid zwitterion + CO(2) + holo-[acyl-carrier protein]  (intracellular)
   Genes: MetaCyc_GI0T_1093_MONOMER

173. MNXR37202_i, EC 2.3.1.-
   (KDO)2-(palmitoleoyl-myristoyl)-lipid A + holo-[acyl-carrier protein] <=> a myristoyl-[acp] + (KDO)2-(palmitoleoyl)-lipid IVA  (intracellular)

174. MNXR37201_i, EC 2.3.1.-
   holo-[acyl-carrier protein] + Kdo2-lipid A(6-) <=> (KDO)2-(lauroyl)-lipid IVA + a myristoyl-[acp]  (intracellular)

175. MNXR23953_i, EC 1.3.1.9
   H(+) + NADH(2-) + a trans tetradec-2-enoyl-[acp] <=> a myristoyl-[acp] + NAD(+)  (intracellular)

176. MNXR37885_i, EC 2.3.1.41
   CO(2) + a 3-oxo-palmitoyl-[acp] + holo-[acyl-carrier protein] <=> a myristoyl-[acp] + a malonyl-[acp]  (intracellular)

177. MNXR23880_i, EC 1.3.1.39
   H(+) + NADPH + a trans tetradec-2-enoyl-[acp] <=> NADP(+) + a myristoyl-[acp]  (intracellular)

178. RXN-14023
   glycolaldehyde + H(+) + NADPH <=> ethylene glycol + NADP(+)  (intracellular)
   Genes: MetaCyc_GI0T_2899_MONOMER or MetaCyc_GI0T_2744_MONOMER or MetaCyc_GI0T_24_MONOMER or MetaCyc_GI0T_464_MONOMER or MetaCyc_GI0T_466_MONOMER or MetaCyc_GI0T_467_MONOMER or MetaCyc_GI0T_581_MONOMER or MetaCyc_GI0T_815_MONOMER or MetaCyc_GI0T_1028_MONOMER or MetaCyc_GI0T_1029_MONOMER or MetaCyc_GI0T_1030_MONOMER or MetaCyc_GI0T_1317_MONOMER or MetaCyc_GI0T_1394_MONOMER or MetaCyc_GI0T_2045_MONOMER or MetaCyc_GI0T_2056_MONOMER or MetaCyc_GI0T_2213_MONOMER or MetaCyc_GI0T_2244_MONOMER or MetaCyc_GI0T_2381_MONOMER

179. MNXR62742_i, EC 1.1.1.100
   H(+) + NADPH + a 3-oxo-docosapentaenoyl [acp] <=> NADP(+) + 3R-hydroxy-docosapentaenoyl [acp]  (intracellular)

180. MNXR62516_i, EC 1.2.1.-
   H(+) + H(+) + apo-4'-lycopenoate + NADPH <=> apo-4'-lycopenal + H2O + NADP(+)  (intracellular)
   Genes: MetaCyc_GI0T_2899_MONOMER or MetaCyc_GI0T_2744_MONOMER or MetaCyc_GI0T_24_MONOMER or MetaCyc_GI0T_464_MONOMER or MetaCyc_GI0T_466_MONOMER or MetaCyc_GI0T_467_MONOMER or MetaCyc_GI0T_581_MONOMER or MetaCyc_GI0T_815_MONOMER or MetaCyc_GI0T_1028_MONOMER or MetaCyc_GI0T_1029_MONOMER or MetaCyc_GI0T_1030_MONOMER or MetaCyc_GI0T_1317_MONOMER or MetaCyc_GI0T_1394_MONOMER or MetaCyc_GI0T_2045_MONOMER or MetaCyc_GI0T_2056_MONOMER or MetaCyc_GI0T_2213_MONOMER or MetaCyc_GI0T_2244_MONOMER or MetaCyc_GI0T_2381_MONOMER

181. MNXR23878_i, EC 1.1.1.100
   H(+) + NADPH + a 3-oxo-myristoyl-[acp] <=> NADP(+) + an (3R)-3-hydroxymyristoyl-[acp]  (intracellular)
   Genes: MetaCyc_GI0T_1177_MONOMER

182. MNXR38095_i, EC 2.3.1.129
   UDP-N-acetyl-alpha-D-glucosamine(2-) + an (3R)-3-hydroxymyristoyl-[acp] <=> UDP-3-O-[(3R)-3-hydroxytetradecanoyl]-N-acetyl-alpha-D-glucosamine + holo-[acyl-carrier protein]  (intracellular)
   Genes: MetaCyc_GI0T_660_MONOMER

183. MNXR37224_i, EC 2.3.1.-
   (KDO)2-(palmitoleoyl)-lipid IVA + holo-[acyl-carrier protein] <=> a palmitoleoyl-[acp] + (KDO)2-lipid IVA  (intracellular)

184. MNXR37888_i, EC 3.1.2.14
   H2O + a palmitoleoyl-[acp] <=> H(+) + holo-[acyl-carrier protein] + palmitoleate  (intracellular)

185. MNXR38007_i, EC 2.3.1.51
   1-palmitoyl-sn-glycerol 3-phosphate + a palmitoyl-[acp] <=> dipalmitoyl phosphatidate + holo-[acyl-carrier protein]  (intracellular)

186. MNXR63989_i, EC 2.3.1.181
   an octanoyl-[acp] + lipoylprotein <=> a [lipoyl-carrier protein] N6-octanoyl-L-lysine + holo-[acyl-carrier protein]  (intracellular)
   Genes: MetaCyc_GI0T_1117_MONOMER

187. MNXR63990_i, EC 2.8.1.8
   2 5'-deoxyadenosine + 2 L-methionine zwitterion + a [lipoyl-carrier protein] N6-lipoyl-L-lysine <=> 2 S-adenosyl-L-methionine + a [lipoyl-carrier protein] N6-octanoyl-L-lysine + 2 hydrogen sulfide  (intracellular)
   Genes: MetaCyc_GI0T_1216_MONOMER

188. MNXR63877_i
   ATP + octanoate + lipoylprotein <=> diphosphate(3-) + AMP + a [lipoyl-carrier protein] N6-octanoyl-L-lysine  (intracellular)

189. RXN66-484
   pristanate + CoA + ATP <=> pristanoyl-CoA + diphosphate(3-) + AMP  (intracellular)
   Genes: MetaCyc_GI0T_1606_MONOMER

190. MNXR20176_i, EC 6.3.4.15
   a biotinylated [BCCP monomer] + diphosphate(3-) + AMP <=> a [biotin-carboxyl-carrier protein monomer] + ATP + biotin  (intracellular)
   Genes: MetaCyc_GI0T_1632_MONOMER

191. MNXR49040_i, EC 2.8.1.6
   H(+) + biotin + 2 5'-deoxyadenosine + 2 L-methionine zwitterion + an unsulfurated sulfur acceptor <=> dethiobiotin(1-) + 2 S-adenosyl-L-methionine + S-sulfanyl-[acceptor]  (intracellular)
   Genes: MetaCyc_GI0T_1161_MONOMER

192. MNXR49860_i, EC 2.8.1.-
   H(+) + S-adenosyl-L-homocysteine + 5'-deoxyadenosine + L-methionine zwitterion + an unsulfurated sulfur acceptor + 2-methylthio-N-6-isopentyl adenosine-37 tRNA <=> 2 S-adenosyl-L-methionine + N-6-isopentyl adenosine-37 tRNA + S-sulfanyl-[acceptor]  (intracellular)
   Genes: MetaCyc_GI0T_1080_MONOMER

193. MNXR49618_i
   an L-cysteine desulfurase + S-sulfanyl-[acceptor] <=> an [L-cysteine desulfurase]-S-sulfanyl-L-cysteine + a sulfur acceptor  (intracellular)
   Genes: MetaCyc_GI0T_1661_MONOMER or MetaCyc_GI0T_1664_MONOMER or MetaCyc_GI0T_2606_MONOMER or MetaCyc_GI0T_2607_MONOMER

194. MNXR22265_i
   AMP + an L-cysteine desulfurase + a thiocarboxy-adenylated-[ThiS-Protein] <=> an [L-cysteine desulfurase]-S-sulfanyl-L-cysteine + a carboxy-adenylated-[ThiS sulfur-carrier protein]  (intracellular)

195. MNXR24160_i, EC 2.8.1.7
   L-cysteine zwitterion + an L-cysteine desulfurase <=> L-alanine zwitterion + an [L-cysteine desulfurase]-S-sulfanyl-L-cysteine  (intracellular)
   Genes: MetaCyc_GI0T_1661_MONOMER or MetaCyc_GI0T_1664_MONOMER or MetaCyc_GI0T_2606_MONOMER or MetaCyc_GI0T_2607_MONOMER

196. MNXR49832_i, EC 2.8.1.7
   L-cysteine zwitterion + a [ThiI sulfur-carrier protein]-L-cysteine <=> a [ThiI sulfur-carrier protein]-S-sulfanylcysteine + L-alanine zwitterion  (intracellular)
   Genes: MetaCyc_GI0T_1661_MONOMER or MetaCyc_GI0T_1664_MONOMER or MetaCyc_GI0T_2606_MONOMER or MetaCyc_GI0T_2607_MONOMER

197. MNXR24016_i
   a ThiI sulfur-carrier protein + AMP + a thiocarboxy-adenylated-[ThiS-Protein] <=> a [ThiI sulfur-carrier protein]-S-sulfanylcysteine + a carboxy-adenylated-[ThiS sulfur-carrier protein]  (intracellular)

198. MNXR62633_i, EC 2.8.1.7
   H(+) + L-cysteine zwitterion + a sulfur acceptor <=> L-alanine zwitterion + S-sulfanyl-[acceptor]  (intracellular)
   Genes: MetaCyc_GI0T_1661_MONOMER or MetaCyc_GI0T_1664_MONOMER or MetaCyc_GI0T_2606_MONOMER or MetaCyc_GI0T_2607_MONOMER

199. MNXR62389_i, EC 2.1.1.197
   S-adenosyl-L-homocysteine + malonyl-CoA methyl ester <=> S-adenosyl-L-methionine + malonyl-CoA  (intracellular)

200. MNXR61852_i, EC 6.4.1.2
   H(+) + ADP + phosphate + malonyl-CoA <=> acetyl-CoA(4-) + ATP + bicarbonate  (intracellular)
   Genes: MetaCyc_GI0T_790_MONOMER or MetaCyc_GI0T_2074_MONOMER or MetaCyc_GI0T_2075_MONOMER or MetaCyc_GI0T_2076_MONOMER or MetaCyc_GI0T_2525_MONOMER or MetaCyc_GI0T_2526_MONOMER

201. MNXR20175_i, EC 6.3.4.14
   H(+) + a carboxylated-biotinylated [BCCP dimer] + ADP + phosphate <=> ATP + bicarbonate + a biotinylated [BCCP dimer]  (intracellular)
   Genes: MetaCyc_GI0T_2075_MONOMER or MetaCyc_GI0T_2526_MONOMER

202. MNXR22361_i, EC 6.4.1.-
   H(+) + 3-oxo-24-(isopropanoyl)-cholest-4,24-dien-26-oyl-CoA + ADP + phosphate <=> 3-oxo-24-ethyl-cholest-4,24-dien-26-oyl-CoA + ATP + bicarbonate  (intracellular)

203. MNXR62687_i, EC 1.3.99.-
   3-oxo-24-ethyl-cholest-4,24-dien-26-oyl-CoA + AH2 <=> 3-oxo-24-ethyl-cholest-4-en-26-oyl-CoA + an oxidized electron acceptor  (intracellular)

204. MNXR22363_i, EC 6.2.1.-
   2 H(+) + 3-oxo-24-ethyl-cholest-4-en-26-oate + CoA + ATP <=> 3-oxo-24-ethyl-cholest-4-en-26-oyl-CoA + diphosphate(3-) + AMP  (intracellular)

205. RXN66-483
   a 2-methyl branched 2,3,4-saturated fatty acid: + CoA + ATP <=> a 2-methyl branched 2,3,4-saturated fatty acyl-CoA: + diphosphate(3-) + AMP  (intracellular)
   Genes: MetaCyc_GI0T_1606_MONOMER

206. MNXR63935_i, EC 2.5.1.75
   Dimethylallyl diphosphate + polynucleotide <=> diphosphate(3-) + a tRNA containing N6-dimethylallyladenosine  (intracellular)
   Genes: MetaCyc_GI0T_1930_MONOMER

207. MNXR2041_i, EC 6.2.1.2, 6.2.1.3
   diphosphate(3-) + AMP + octanoyl-CoA(4-) <=> CoA + ATP + octanoate  (intracellular)
   Genes: MetaCyc_GI0T_1606_MONOMER

208. MNXR20704_i, EC 1.2.1.3
   H2O + octanal + NAD(+) <=> 2 H(+) + NADH(2-) + octanoate  (intracellular)
   Genes: MetaCyc_GI0T_2899_MONOMER or MetaCyc_GI0T_2744_MONOMER or MetaCyc_GI0T_24_MONOMER or MetaCyc_GI0T_464_MONOMER or MetaCyc_GI0T_466_MONOMER or MetaCyc_GI0T_467_MONOMER or MetaCyc_GI0T_581_MONOMER or MetaCyc_GI0T_815_MONOMER or MetaCyc_GI0T_1028_MONOMER or MetaCyc_GI0T_1029_MONOMER or MetaCyc_GI0T_1030_MONOMER or MetaCyc_GI0T_1317_MONOMER or MetaCyc_GI0T_1394_MONOMER or MetaCyc_GI0T_2045_MONOMER or MetaCyc_GI0T_2056_MONOMER or MetaCyc_GI0T_2213_MONOMER or MetaCyc_GI0T_2244_MONOMER or MetaCyc_GI0T_2381_MONOMER

209. MNXR23091_i, EC 1.2.1.-
   2 H2O + L-1-piperideine-6-carboxylate + NAD(+) <=> H(+) + NADH(2-) + L-2-aminoadipate  (intracellular)
   Genes: MetaCyc_GI0T_464_MONOMER

210. MNXR23952_i, EC 1.3.1.9
   H(+) + NADH(2-) + a trans dodec-2-enoyl-[acp] <=> a dodecanoyl-[acp] + NAD(+)  (intracellular)

211. MNXR37884_i, EC 2.3.1.41
   CO(2) + a 3-oxo-myristoyl-[acp] + holo-[acyl-carrier protein] <=> a dodecanoyl-[acp] + a malonyl-[acp]  (intracellular)

212. MNXR37883_i, EC 2.3.1.41
   CO(2) + a 3-oxo-dodecanoyl-[acp] + holo-[acyl-carrier protein] <=> a decanoyl-[acp] + a malonyl-[acp]  (intracellular)

213. MNXR23951_i, EC 1.3.1.9
   H(+) + NADH(2-) + a trans-Δ2-decenoyl-[acp] <=> a decanoyl-[acp] + NAD(+)  (intracellular)

214. MNXR23872_i, EC 1.3.1.39
   H(+) + NADPH + a trans-Δ2-decenoyl-[acp] <=> NADP(+) + a decanoyl-[acp]  (intracellular)
   Genes: MetaCyc_GI0T_1130_MONOMER or MetaCyc_GI0T_1154_MONOMER or MetaCyc_GI0T_1516_MONOMER

215. MNXR20969_i, EC 1.1.1.100
   H(+) + a 3-oxo-cis-Δ9-hexadecenoyl-[acp] + NADPH <=> a 3R-hydroxy cis Δ9-hexadecenoyl-[acp] + NADP(+)  (intracellular)

216. MNXR20970_i, EC 4.2.1.59
   a 3R-hydroxy cis Δ9-hexadecenoyl-[acp] <=> a trans-Δ3-cis-Δ9-hexadecenoyl-[acp] + H2O  (intracellular)

217. MNXR20971_i, EC 1.3.1.10
   H(+) + a trans-Δ3-cis-Δ9-hexadecenoyl-[acp] + NADPH <=> NADP(+) + a palmitoleoyl-[acp]  (intracellular)
   Genes: MetaCyc_GI0T_1130_MONOMER or MetaCyc_GI0T_1154_MONOMER or MetaCyc_GI0T_1516_MONOMER

218. MNXR36778_i, EC 2.3.1.179
   a 3-oxo-cis-vaccenoyl-[acp] + CO(2) + holo-[acyl-carrier protein] <=> a palmitoleoyl-[acp] + a malonyl-[acp]  (intracellular)

219. MNXR37882_i, EC 2.3.1.41
   CO(2) + a 3-oxo-decanoyl-[acp] + holo-[acyl-carrier protein] <=> an octanoyl-[acp] + a malonyl-[acp]  (intracellular)

220. MNXR23950_i, EC 1.3.1.9
   H(+) + NADH(2-) + a trans oct-2-enoyl-[acp] <=> an octanoyl-[acp] + NAD(+)  (intracellular)

221. MNXR23869_i, EC 1.3.1.39
   H(+) + NADPH + a trans oct-2-enoyl-[acp] <=> NADP(+) + an octanoyl-[acp]  (intracellular)
   Genes: MetaCyc_GI0T_1130_MONOMER or MetaCyc_GI0T_1154_MONOMER or MetaCyc_GI0T_1516_MONOMER

222. MNXR64052_i, EC 1.1.1.100
   H(+) + a cis-delta7-3-oxo-C26:1-[acp] + NADPH <=> a cis-delta7-3-hydroxyC26:1-[acp] + NADP(+)  (intracellular)
   Genes: MetaCyc_GI0T_1177_MONOMER

223. MNXR23864_i, EC 1.1.1.100
   H(+) + NADPH + a 3-oxo-hexanoyl-[acp] <=> an (R)-3-hydroxyhexanoyl-[acp] + NADP(+)  (intracellular)

224. MNXR64073_i, EC 1.1.1.100
   H(+) + a cis,cis-delta9,27-3-oxo-C46:2-[acp] + NADPH <=> a cis,cis-delta9,27-3-hydroxyC46:2-[acp] + NADP(+)  (intracellular)
   Genes: MetaCyc_GI0T_1177_MONOMER

225. MNXR64086_i, EC 1.1.1.100
   H(+) + a cis-delta17-3-oxo-C36:1-[acp] + NADPH <=> a cis-delta17-3-hydroxyC36:1-[acp] + NADP(+)  (intracellular)

226. MNXR64065_i, EC 1.1.1.100
   H(+) + a cis,cis-delta15,27-3-oxo-C46:2-[acp] + NADPH <=> a cis,cis-delta15,27-3-hydroxyC46:2-[acp] + NADP(+)  (intracellular)
   Genes: MetaCyc_GI0T_1177_MONOMER

227. MNXR64059_i, EC 1.1.1.100
   H(+) + a cis,cis-delta19,37-3-oxo-C56:2-[acp] + NADPH <=> a cis,cis-delta19,37-3-hydroxy-C56:2-[acp] + NADP(+)  (intracellular)
   Genes: MetaCyc_GI0T_1177_MONOMER

228. MNXR62733_i, EC 1.1.1.100
   H(+) + NADPH + 3-oxo-eicosatrienoyl-CoA <=> NADP(+) + 3-hydroxy-eicosatrienoyl-CoA  (intracellular)
   Genes: MetaCyc_GI0T_1177_MONOMER

229. MNXR20718_i, EC 1.-.-.-
   an oxidized nitroaromatic compound + NADPH <=> a reduced nitroaromatic compound + NADP(+)  (intracellular)
   Genes: MetaCyc_GI0T_813_MONOMER

230. MNXR64051_i, EC 1.1.1.100
   H(+) + a cis-delta15-3-oxo-C34:1-[acp] + NADPH <=> a cis-delta15-3-hydroxyC34:1-[acp] + NADP(+)  (intracellular)
   Genes: MetaCyc_GI0T_1177_MONOMER

231. MNXR23861_i, EC 1.1.1.100
   H(+) + NADPH + an acetoacetyl-[acp] <=> NADP(+) + a (R)-3-hydroxybutanoyl-[acp]  (intracellular)
   Genes: MetaCyc_GI0T_1177_MONOMER

232. MNXR64039_i, EC 1.1.1.100
   H(+) + a cis-delta13-3-oxo-C32:1-[acp] + NADPH <=> a cis-delta13-3-hydroxyC32:1-[acp] + NADP(+)  (intracellular)
   Genes: MetaCyc_GI0T_1177_MONOMER

233. MNXR3146_i, EC 1.1.1.86
   H(+) + (S)-2-hydroxy-2-ethyl-3-oxobutanoate + NADPH <=> (2R,3R)-2,3-dihydroxy-3-methylpentanoate + NADP(+)  (intracellular)
   Genes: MetaCyc_GI0T_1927_MONOMER

234. MNXR23888_i, EC 1.1.1.100
   H(+) + a 3-oxo-petroslinoyl-[acp] + NADPH <=> a (R)-3-hydroxypetroselinoyl-[acp] + NADP(+)  (intracellular)
   Genes: MetaCyc_GI0T_1177_MONOMER

235. MNXR21506_i, EC 1.1.1.100
   H(+) + a 3-oxo-glutaryl-[acp] methyl ester + NADPH <=> a 3R-hydroxyglutaryl-[acp] methyl ester + NADP(+)  (intracellular)
   Genes: MetaCyc_GI0T_1177_MONOMER

236. MNXR21507_i, EC 4.2.1.59
   a 3R-hydroxyglutaryl-[acp] methyl ester <=> an enoylglutaryl-[acp] methyl ester + H2O  (intracellular)

237. MNXR22342_i, EC 1.1.1.145
   H(+) + NADPH + 3-[(3aS,4S,7aS)-7a-methyl-1,5-dioxo-octahydro-1H-inden-4-yl]propanoyl-CoA <=> 5-hydroxy-3-[(3aS,4S,5R,7aS)-7a-methyl-1,5-dioxo-octahydro-1H-inden-4-yl]propanoyl-CoA + NADP(+)  (intracellular)
   Genes: MetaCyc_GI0T_1985_MONOMER

238. MNXR62680_i, EC 1.3.99.-
   AH2 + (2E)-3-[(3aS,4S,5R,7aS)-5-hydroxy-7a-methyl-1-oxo-octahydro-1H-inden-4-yl]prop-2-enoyl-CoA <=> 5-hydroxy-3-[(3aS,4S,5R,7aS)-7a-methyl-1,5-dioxo-octahydro-1H-inden-4-yl]propanoyl-CoA + an oxidized electron acceptor  (intracellular)
   Genes: MetaCyc_GI0T_571_MONOMER

239. L-sorbose:acceptor 1-oxidoreductase, EC 1.1.99.32
   AH2 + L-xylo-hexos-2-ulose <=> L-sorbopyranose + an oxidized electron acceptor  (intracellular)
   Genes: MetaCyc_GI0T_582_MONOMER

240. (R)-2-hydroxy-acid:acceptor 2-oxidoreductase, EC 1.1.99.6
   pyruvate + AH2 <=> (R)-lactate + an oxidized electron acceptor  (intracellular)
   Genes: MetaCyc_GI0T_906_MONOMER

241. MNXR61977_i, EC 1.14.99.3
   2 H(+) + 3 AH2 + heme b + 3 dioxygen <=> Fe(2+) + 3 H2O + biliverdin(2-) + carbon monoxide + 3 an oxidized electron acceptor  (intracellular)
   Genes: MetaCyc_GI0T_1409_MONOMER

242. MNXR57577_i, EC 4.1.99.17
   3 H(+) + 5'-deoxyadenosine + formate + L-methionine zwitterion + 4-amino-2-methyl-5-phosphonatomethylpyrimidine(2-) + carbon monoxide <=> S-adenosyl-L-methionine + 5-amino-1-(5-phosphonato-D-ribosyl)imidazol-3-ium  (intracellular)
   Genes: MetaCyc_GI0T_2528_MONOMER

243. MNXR9218_i, EC 2.1.1.195
   2 H(+) + S-adenosyl-L-homocysteine + cobalt-precorrin-6A <=> S-adenosyl-L-methionine + cobalt-precorrin-5B  (intracellular)
   Genes: MetaCyc_GI0T_1450_MONOMER

244. MNXR9226_i, EC 3.7.1.12
   H2O + cobalt-precorrin-5A <=> H(+) + cobalt-precorrin-5B + acetaldehyde  (intracellular)

245. MNXR19333_i, EC 1.13.12.16
   nitroethane + dioxygen <=> nitrite + acetaldehyde + MNXM9214_i  (intracellular)
   Genes: MetaCyc_GI0T_2438_MONOMER

246. pyruvate carboxy-lyase (acetaldehyde-forming), EC 4.1.1.1, 4.1.1.7, 4.1.1.72, 4.1.1.74, 4.1.1.82
   H(+) + pyruvate <=> CO(2) + acetaldehyde  (intracellular)

247. MNXR1047_i, EC 1.11.1.6
   2 H2O + acetaldehyde <=> hydrogen peroxide + ethanol  (intracellular)
   Genes: MetaCyc_GI0T_1320_MONOMER

248. MNXR23435_i, EC 3.1.3.1
   ethanol + phosphate <=> ethyl phosphate(2-) + H2O  (intracellular)
   Genes: MetaCyc_GI0T_407_MONOMER

249. MNXR63891_i, EC 4.1.2.5
   2-amino-3-hydroxybutanoic acid <=> glycine + acetaldehyde  (intracellular)
   Genes: MetaCyc_GI0T_1938_MONOMER

250. glycine:NAD+ oxidoreductase (deaminating), EC 1.4.1.1, 1.4.1.10
   H2O + glycine + NAD(+) <=> H(+) + NADH(2-) + NH4(+) + glyoxylate  (intracellular)
   Genes: MetaCyc_GI0T_2426_MONOMER

251. MNXR62931_i, EC 1.4.3.19
   H(+) + 2-iminoacetate + H2O <=> NH4(+) + glyoxylate  (intracellular)

252. MNXR24220_i, EC 1.7.2.2
   7 H(+) + nitrite + 6 a reduced cytochrome c552 <=> 6 an oxidized cytochrome c552 + NH4(+) + 2 H2O  (intracellular)

253. RXN-13854
   NH4(+) + 2 H2O + 3 NAD(+) <=> nitrite + 3 NADH(2-) + 4 H(+)  (intracellular)
   Genes: MetaCyc_GI0T_1167_MONOMER

254. 3-methyl-2-oxobutanoate:NAD+ oxidoreductase (CoA-mehtylpropanoylating), EC 1.2.1.25
   CoA + 3-methyl-2-oxobutanoate + NAD(+) <=> NADH(2-) + CO(2) + isobutyryl-CoA  (intracellular)
   Genes: MetaCyc_GI0T_595_MONOMER

255. MNXR61463_i, EC 1.2.4.4
   H(+) + 3-methyl-2-oxobutanoate + an [apo BCAA dehydrogenase E2 protein] N6-lipoyl-L-lysine <=> an [apo BCAA dehydrogenase E2 protein] N6-S-[2-methylpropanoyl]dihydrolipoyl-L-lysine + CO(2)  (intracellular)

256. MNXR19382_i, EC 2.3.1.168
   isobutyryl-CoA + an [apo BCAA dehydrogenase E2 protein] N6-dihydrolipoyl-L-lysine <=> an [apo BCAA dehydrogenase E2 protein] N6-S-[2-methylpropanoyl]dihydrolipoyl-L-lysine + CoA  (intracellular)

257. R03758, EC 1.1.1.103
   2 H(+) + L-2-amino-3-oxobutanoate <=> ammonioacetone + CO(2)  (intracellular)

258. formate:acceptor oxidoreductase, EC 1.1.99.33
   H(+) + formate + an oxidized electron acceptor <=> CO(2) + AH2  (intracellular)
   Genes: MetaCyc_GI0T_1486_MONOMER or MetaCyc_GI0T_1487_MONOMER or MetaCyc_GI0T_1488_MONOMER

259. D-Sorbitol:(acceptor) 1-oxidoreductase, EC 1.1.99.21
   AH2 + L-sorbopyranose <=> D-glucitol + an oxidized electron acceptor  (intracellular)
   Genes: MetaCyc_GI0T_2243_MONOMER

260. MNXR63686_i, EC 1.1.1.-
   H(+) + 2-dehydro-L-idonate + AH2 <=> L-sorbosone 2,6-lactone + H2O + an oxidized electron acceptor  (intracellular)
   Genes: MetaCyc_GI0T_581_MONOMER or MetaCyc_GI0T_1537_MONOMER or MetaCyc_GI0T_1538_MONOMER

261. MNXR63616_i
   L-xylo-hexos-2-ulose <=> L-sorbosone 2,6-lactone  (intracellular)

262. AMP,sulfite:acceptor oxidoreductase (adenosine-5'-phosphosulfate-forming), EC 1.8.99.2
   2 H(+) + AMP + HSO(3)(-) + an oxidized electron acceptor <=> AH2 + adenosine 5'-phosphosulfate  (intracellular)
   Genes: MetaCyc_GI0T_1163_MONOMER

263. MNXR63618_i
   H(+) + ascorbate + AH2 <=> L-sorbosone 1,4-lactone + an oxidized electron acceptor  (intracellular)
   Genes: MetaCyc_GI0T_581_MONOMER or MetaCyc_GI0T_1537_MONOMER or MetaCyc_GI0T_1538_MONOMER

264. MNXR63617_i
   L-xylo-hexos-2-ulose <=> L-sorbosone 1,4-lactone  (intracellular)

265. MNXR62000_i
   pyruvate + AH2 <=> (S)-lactate + an oxidized electron acceptor  (intracellular)

266. MNXR62255_i
   2 H(+) + ascorbate + an oxidized electron acceptor <=> AH2 + Ascorbate radical  (intracellular)

267. MNXR63289_i
   H(+) + 2-acetyllactate + an oxidized electron acceptor <=> CO(2) + butane-2,3-dione + AH2  (intracellular)

268. NADH:acceptor oxidoreductase, EC 1.6.99.3, 1.6.99.5
   H(+) + NADH(2-) + an oxidized electron acceptor <=> AH2 + NAD(+)  (intracellular)
   Genes: MetaCyc_GI0T_742_MONOMER or MetaCyc_GI0T_1633_MONOMER or MetaCyc_GI0T_1634_MONOMER or MetaCyc_GI0T_1635_MONOMER or MetaCyc_GI0T_1636_MONOMER or MetaCyc_GI0T_1638_MONOMER or MetaCyc_GI0T_1641_MONOMER or MetaCyc_GI0T_1643_MONOMER or MetaCyc_GI0T_1645_MONOMER or MetaCyc_GI0T_599_MONOMER or MetaCyc_GI0T_1637_MONOMER or MetaCyc_GI0T_1639_MONOMER or MetaCyc_GI0T_1640_MONOMER or MetaCyc_GI0T_1642_MONOMER or MetaCyc_GI0T_1644_MONOMER or MetaCyc_GI0T_2055_MONOMER

269. MNXR64144_i, EC 1.2.1.-
   H2O + fatty aldehyde + NAD(+) <=> 2 H(+) + NADH(2-) + a 2,3,4-saturated fatty acid  (intracellular)

270. MNXR61858_i, EC 6.2.1.3
   diphosphate(3-) + AMP + a 2,3,4-saturated fatty acyl CoA <=> CoA + ATP + a 2,3,4-saturated fatty acid  (intracellular)
   Genes: MetaCyc_GI0T_1606_MONOMER

271. MNXR23949_i, EC 1.3.1.9
   H(+) + NADH(2-) + a trans hex-2-enoyl-[acp] <=> a hexanoyl-[acp] + NAD(+)  (intracellular)

272. MNXR23866_i, EC 1.3.1.39
   H(+) + NADPH + a trans hex-2-enoyl-[acp] <=> NADP(+) + a hexanoyl-[acp]  (intracellular)
   Genes: MetaCyc_GI0T_1130_MONOMER or MetaCyc_GI0T_1154_MONOMER or MetaCyc_GI0T_1516_MONOMER

273. MNXR37881_i, EC 2.3.1.41
   CO(2) + a 3-oxo-octanoyl-[acp] + holo-[acyl-carrier protein] <=> a malonyl-[acp] + a hexanoyl-[acp]  (intracellular)

274. MNXR37316_i, EC 2.3.1.41
   a 3-oxo-cis-Δ9-hexadecenoyl-[acp] + CO(2) + holo-[acyl-carrier protein] <=> a cis-Δ7-tetradecenoyl-[acp] + a malonyl-[acp]  (intracellular)

275. MNXR20967_i, EC 1.3.1.10
   H(+) + a trans-Δ3-cis-Δ7-tetradecenoyl-[acp] + NADPH <=> a cis-Δ7-tetradecenoyl-[acp] + NADP(+)  (intracellular)
   Genes: MetaCyc_GI0T_1130_MONOMER or MetaCyc_GI0T_1154_MONOMER or MetaCyc_GI0T_1516_MONOMER

276. MNXR23862_i, EC 1.3.1.39
   H(+) + NADPH + a crotonyl-[acp] <=> NADP(+) + a butyryl-[acp]  (intracellular)
   Genes: MetaCyc_GI0T_1130_MONOMER or MetaCyc_GI0T_1154_MONOMER or MetaCyc_GI0T_1516_MONOMER

277. MNXR23948_i, EC 1.3.1.9
   H(+) + NADH(2-) + a crotonyl-[acp] <=> a butyryl-[acp] + NAD(+)  (intracellular)

278. MNXR22890_i, EC 1.1.1.1
   H(+) + NADH(2-) + isobutyraldehyde <=> isobutanol + NAD(+)  (intracellular)
   Genes: MetaCyc_GI0T_2896_MONOMER or MetaCyc_GI0T_2743_MONOMER or MetaCyc_GI0T_25_MONOMER or MetaCyc_GI0T_86_MONOMER or MetaCyc_GI0T_87_MONOMER or MetaCyc_GI0T_325_MONOMER or MetaCyc_GI0T_465_MONOMER or MetaCyc_GI0T_707_MONOMER or MetaCyc_GI0T_859_MONOMER or MetaCyc_GI0T_1272_MONOMER or MetaCyc_GI0T_1392_MONOMER or MetaCyc_GI0T_1564_MONOMER or MetaCyc_GI0T_2214_MONOMER or MetaCyc_GI0T_2326_MONOMER or MetaCyc_GI0T_2488_MONOMER

279. MNXR24684_i, EC 1.1.1.145
   H(+) + NADH(2-) + pregn-5-ene-3,20-dione <=> pregnenolone + NAD(+)  (intracellular)
   Genes: MetaCyc_GI0T_1985_MONOMER

280. MNXR23954_i, EC 1.3.1.9
   H(+) + NADH(2-) + a trans hexadecenoyl-[acp] <=> a palmitoyl-[acp] + NAD(+)  (intracellular)

281. MNXR23883_i, EC 1.3.1.39
   H(+) + NADPH + a trans hexadecenoyl-[acp] <=> a palmitoyl-[acp] + NADP(+)  (intracellular)

282. RXN3O-1803
   a palmitoyl-[acp] + a malonyl-[acp] <=> a 3-oxo-stearoyl-[acp] + CO(2) + holo-[acyl-carrier protein]  (intracellular)

283. MNXR63788_i, EC 2.3.1.41
   H(+) + a palmitoyl-[acp] + malonyl-CoA <=> a 3-oxo-stearoyl-[acp] + CoA + CO(2)  (intracellular)

284. MNXR62640_i, EC 2.5.1.3
   2 H(+) + 2-Methyl-4-amino-5-hydroxymethylpyrimidine diphosphate + 2-(2-carboxy-4-methylthiazol-5-yl)ethyl phosphate <=> diphosphate(3-) + CO(2) + thiamine(1+) monophosphate(2-)  (intracellular)
   Genes: MetaCyc_GI0T_261_MONOMER or MetaCyc_GI0T_1105_MONOMER

285. MNXR61625_i
   CoA + 2-oxoglutarate + NAD(+) <=> NADH(2-) + CO(2) + succinyl-CoA  (intracellular)
   Genes: MetaCyc_GI0T_766_MONOMER or MetaCyc_GI0T_767_MONOMER

286. MNXR64155_i, EC 2.8.3.5
   acetoacetate + succinyl-CoA <=> succinate(2-) + acetoacetyl-CoA  (intracellular)

287. MNXR61623_i, EC 2.8.3.9
   acetoacetate + butanoyl-CoA <=> butyrate + acetoacetyl-CoA  (intracellular)

288. MNXR61851_i, EC 2.3.1.9
   CoA + acetoacetyl-CoA <=> 2 acetyl-CoA(4-)  (intracellular)

289. MNXR20687_i
   acetoacetate + L-3-aminobutanoyl-CoA(3-) <=> acetyl-CoA(4-) + (5S)-5-amino-3-oxohexanoic acid zwitterion  (intracellular)

290. MNXR61853_i, EC 2.3.1.169
   CoA + a [methyl-Co(III) corrinoid Fe-S protein] + carbon monoxide <=> acetyl-CoA(4-) + a [Co(I) corrinoid Fe-S protein]  (intracellular)
   Genes: MetaCyc_GI0T_2859_MONOMER or MetaCyc_GI0T_362_MONOMER or MetaCyc_GI0T_708_MONOMER

291. MNXR20546_i, EC 2.1.1.258
   5-methyltetrahydrofolate(2-) + a [Co(I) corrinoid Fe-S protein] <=> (6S)-5,6,7,8-tetrahydrofolate + a [methyl-Co(III) corrinoid Fe-S protein]  (intracellular)

292. R09093
   (6R)-5,10-methylenetetrahydrofolate + H2O <=> formaldehyde + (6S)-5,6,7,8-tetrahydrofolate  (intracellular)

293. methanol:hydrogen-peroxide oxidoreductase, EC 1.11.1.21, 1.11.1.6, 1.11.1.7
   2 H2O + formaldehyde <=> methanol + hydrogen peroxide  (intracellular)
   Genes: APA42C_13180

294. MNXR22523_i, EC 1.4.9.1
   H2O + an oxidized amicyanin + methylammonium <=> NH4(+) + a reduced amicyanin + formaldehyde  (intracellular)
   Genes: MetaCyc_GI0T_454_MONOMER or MetaCyc_GI0T_457_MONOMER

295. R07641, EC 6.3.4.16, 6.3.5.5
   2 H(+) + carbamoyl phosphate(2-) + 2 ADP + phosphate <=> NH4(+) + 2 ATP + bicarbonate  (intracellular)
   Genes: MetaCyc_GI0T_989_MONOMER or MetaCyc_GI0T_990_MONOMER

296. MNXR6776_i, EC 4.1.1.31
   oxaloacetate + phosphate <=> bicarbonate + phosphoenolpyruvate  (intracellular)
   Genes: MetaCyc_GI0T_1667_MONOMER

297. MNXR61460_i, EC 1.2.1.27
   H(+) + NADH(2-) + bicarbonate + propanoyl-CoA <=> CoA + H2O + 2-methyl-3-oxopropanoate + NAD(+)  (intracellular)
   Genes: MetaCyc_GI0T_1394_MONOMER

298. MNXR22367_i, EC 1.1.1.145
   H(+) + NADH(2-) + 3-oxo-24-ethyl-cholest-5-ene <=> sitosterol + NAD(+)  (intracellular)
   Genes: MetaCyc_GI0T_1985_MONOMER

299. MNXR22908_i, EC 1.1.1.1
   H(+) + NADH(2-) + 2-methylbutanal <=> 2-methylbutan-1-ol + NAD(+)  (intracellular)
   Genes: MetaCyc_GI0T_2896_MONOMER or MetaCyc_GI0T_2743_MONOMER or MetaCyc_GI0T_25_MONOMER or MetaCyc_GI0T_86_MONOMER or MetaCyc_GI0T_87_MONOMER or MetaCyc_GI0T_325_MONOMER or MetaCyc_GI0T_465_MONOMER or MetaCyc_GI0T_707_MONOMER or MetaCyc_GI0T_859_MONOMER or MetaCyc_GI0T_1272_MONOMER or MetaCyc_GI0T_1392_MONOMER or MetaCyc_GI0T_1564_MONOMER or MetaCyc_GI0T_2214_MONOMER or MetaCyc_GI0T_2326_MONOMER or MetaCyc_GI0T_2488_MONOMER